# Arginine and proline metabolism - Bacillus anthracis SVA11
KEGG pathway bans00330
Organism: Bacillus anthracis SVA11 (Prokaryotes > Bacteria > Bacilli > Bacillus)
Projected from a reference pathway through KEGG orthologs, so not all of it need apply to this organism.
Class: Metabolism > Amino acid metabolism

## Polyamine biosynthesis, arginine => agmatine => putrescine => spermidine (module M00133, complete in this genome)
Step 1: L-Arginine => Agmatine. L-Arginine <=> Agmatine + CO2 (R00566, EC 4.1.1.19). Catalysed by arginine decarboxylase: BAPAT_4003.
Step 2: Agmatine => Putrescine. Agmatine + H2O <=> Putrescine + Urea (R01157, EC 3.5.3.11). Catalysed by agmatinase: BAPAT_5385.
Step 3: New starting compound: S-Adenosyl-L-methionine => S-Adenosylmethioninamine. S-Adenosyl-L-methionine + H+ <=> S-Adenosylmethioninamine + CO2 (R00178, EC 4.1.1.50). Catalysed by S-adenosylmethionine decarboxylase: BAPAT_4628, BAPAT_5223.
Step 4: S-Adenosylmethioninamine + Putrescine => Spermidine. S-Adenosylmethioninamine + Putrescine <=> 5'-Methylthioadenosine + Spermidine (R01920, EC 2.5.1.16). Catalysed by spermidine synthase: BAPAT_5222, BAPAT_5386.

## Proline metabolism (module M00972, complete in this genome)
Step 1: L-Ornithine <=> L-Glutamate 5-semialdehyde. L-Ornithine + 2-Oxoglutarate <=> L-Glutamate 5-semialdehyde + L-Glutamate (R00667, EC 2.6.1.13). Catalysed by ornithine--oxo-acid transaminase: BAPAT_1091.
Step 2: L-Glutamate 5-semialdehyde <=> (S)-1-Pyrroline-5-carboxylate. L-Glutamate 5-semialdehyde <=> (S)-1-Pyrroline-5-carboxylate + H2O (R03314). Non-enzymatic.
Step 3: (S)-1-Pyrroline-5-carboxylate <=> L-Proline. L-Proline + NAD+ <=> (S)-1-Pyrroline-5-carboxylate + NADH + H+ (R01248, EC 1.5.1.2). Catalysed by pyrroline-5-carboxylate reductase: BAPAT_0194, BAPAT_2872, BAPAT_3017, BAPAT_4183. Alternatively: L-Proline + NADP+ <=> (S)-1-Pyrroline-5-carboxylate + NADPH + H+ (R01251, EC 1.5.1.2). Catalysed by pyrroline-5-carboxylate reductase: BAPAT_0194, BAPAT_2872, BAPAT_3017, BAPAT_4183.
Step 4: L-Proline => (S)-1-Pyrroline-5-carboxylate. L-Proline + Quinone <=> (S)-1-Pyrroline-5-carboxylate + Hydroquinone (R01253, EC 1.5.5.2). Catalysed by proline dehydrogenase: BAPAT_5036.

## Proline biosynthesis, glutamate => proline (module M00015, complete in this genome)
Step 1: L-Glutamate => L-Glutamyl 5-phosphate. ATP + L-Glutamate <=> ADP + L-Glutamyl 5-phosphate (R00239, EC 2.7.2.11). Catalysed by glutamate 5-kinase: BAPAT_2870.
Step 2: L-Glutamyl 5-phosphate => L-Glutamate 5-semialdehyde. L-Glutamate 5-semialdehyde + Orthophosphate + NADP+ <=> L-Glutamyl 5-phosphate + NADPH + H+ (R03313, EC 1.2.1.41). Catalysed by glutamate-5-semialdehyde dehydrogenase: BAPAT_2869.
Step 3: L-Glutamate 5-semialdehyde <=> (S)-1-Pyrroline-5-carboxylate. L-Glutamate 5-semialdehyde <=> (S)-1-Pyrroline-5-carboxylate + H2O (R03314). Non-enzymatic.
Step 4: (S)-1-Pyrroline-5-carboxylate <=> L-Proline. Reaction R01251 (BAPAT_0194, BAPAT_2872, BAPAT_3017, BAPAT_4183), as in step 3 of module M00972.

## GABA biosynthesis, eukaryotes, putrescine => GABA (module M00135, complete in this genome)
Step 1: Putrescine => N-Acetylputrescine. Reaction R01156. No gene is listed for this step.
Step 2: N-Acetylputrescine => N4-Acetylaminobutanal. N-Acetylputrescine + H2O + Oxygen <=> N4-Acetylaminobutanal + Ammonia + Hydrogen peroxide (R04025, EC 1.4.3.4). Catalysed by monoamine oxidase: BAPAT_1838, BAPAT_1931.
Step 3: N4-Acetylaminobutanal => 4-Acetamidobutanoate. N4-Acetylaminobutanal + NAD+ + H2O <=> 4-Acetamidobutanoate + NADH + H+ (R05050, EC 1.2.1.3). Catalysed by aldehyde dehydrogenase (NAD+): BAPAT_1216, BAPAT_2720, BAPAT_3457.
Step 4: 4-Acetamidobutanoate => 4-Aminobutanoate. Reaction R01987. No gene is listed for this step.

## Further reactions
- L-Glutamate 5-semialdehyde => L-Glutamate. L-Glutamate 5-semialdehyde + NADP+ + H2O <=> L-Glutamate + NADPH + H+ (R13148, EC 1.2.1.88). Catalysed by 1-pyrroline-5-carboxylate dehydrogenase: BAPAT_0286.
- L-Arginine => L-Ornithine. L-Arginine + H2O <=> L-Ornithine + Urea (R00551, EC 3.5.3.1). Catalysed by arginase: BAPAT_0152.
- N(omega)-Hydroxyarginine => Nitric oxide. 2 N(omega)-Hydroxyarginine + Reduced flavodoxin + 2 Oxygen <=> 2 L-Citrulline + 2 Nitric oxide + Oxidized flavodoxin + 2 H2O (R11713, EC 1.14.14.47). Catalysed by nitric-oxide synthase, bacterial: BAPAT_5462.
- 4-Guanidinobutanamide => 4-Guanidinobutanoate. 4-Guanidinobutanamide + H2O <=> 4-Guanidinobutanoate + Ammonia (R03180, EC 3.5.1.4). Catalysed by amidase: BAPAT_1835, BAPAT_1979, BAPAT_2491.
- L-Arginine => N(omega)-Hydroxyarginine. 2 L-Arginine + 2 Reduced flavodoxin + 2 Oxygen <=> 2 N(omega)-Hydroxyarginine + 2 Oxidized flavodoxin + 2 H2O (R11712, EC 1.14.14.47). Catalysed by nitric-oxide synthase, bacterial: BAPAT_5462.
- 4-Aminobutyraldehyde => 4-Aminobutanoate. 4-Aminobutyraldehyde + NADP+ + H2O <=> 4-Aminobutanoate + NADPH + H+ (R01986, EC 1.2.1.3). Catalysed by aldehyde dehydrogenase (NAD+): BAPAT_1216, BAPAT_2720, BAPAT_3457.
- 4-Aminobutyraldehyde => 4-Aminobutanoate. 4-Aminobutyraldehyde + NAD+ + H2O <=> 4-Aminobutanoate + NADH + H+ (R02549, EC 1.2.1.3). Catalysed by aldehyde dehydrogenase (NAD+): BAPAT_1216, BAPAT_2720, BAPAT_3457.
- Putrescine => N-Acetylputrescine. Acetyl-CoA + Putrescine <=> CoA + N-Acetylputrescine (R01154, EC 2.3.1.57). Catalysed by diamine N-acetyltransferase: BAPAT_1935, BAPAT_2570, BAPAT_3155, BAPAT_5104.
- L-Glutamate 5-semialdehyde => L-Glutamate. L-Glutamate 5-semialdehyde + NAD+ + H2O <=> L-Glutamate + NADH + H+ (R00245, EC 1.2.1.88). Catalysed by 1-pyrroline-5-carboxylate dehydrogenase: BAPAT_0286.
- (S)-1-Pyrroline-5-carboxylate => L-Glutamate. (S)-1-Pyrroline-5-carboxylate + NAD+ + 2 H2O <=> L-Glutamate + NADH + H+ (R00707, EC 1.2.1.88). Catalysed by 1-pyrroline-5-carboxylate dehydrogenase: BAPAT_0286.
- L-Proline => Hydroxyproline. L-Proline + 2-Oxoglutarate + Oxygen <=> Hydroxyproline + Succinate + CO2 (R01252, EC 1.14.11.2). Catalysed by prolyl 4-hydroxylase: BAPAT_4277.
- L-1-Pyrroline-3-hydroxy-5-carboxylate => Hydroxyproline. Hydroxyproline + NAD+ <=> L-1-Pyrroline-3-hydroxy-5-carboxylate + NADH + H+ (R03291, EC 1.5.1.2). Catalysed by pyrroline-5-carboxylate reductase: BAPAT_0194, BAPAT_2872, BAPAT_3017, BAPAT_4183.
- L-1-Pyrroline-3-hydroxy-5-carboxylate => Hydroxyproline. Hydroxyproline + NADP+ <=> L-1-Pyrroline-3-hydroxy-5-carboxylate + NADPH + H+ (R03293, EC 1.5.1.2). Catalysed by pyrroline-5-carboxylate reductase: BAPAT_0194, BAPAT_2872, BAPAT_3017, BAPAT_4183.
- L-4-Hydroxyglutamate semialdehyde => L-erythro-4-Hydroxyglutamate. L-erythro-4-Hydroxyglutamate + NADH + H+ <=> L-4-Hydroxyglutamate semialdehyde + NAD+ + H2O (R05051, EC 1.2.1.88). Catalysed by 1-pyrroline-5-carboxylate dehydrogenase: BAPAT_0286.
- L-erythro-4-Hydroxyglutamate => (4R)-4-Hydroxy-2-oxoglutarate. L-erythro-4-Hydroxyglutamate + 2-Oxoglutarate <=> (4R)-4-Hydroxy-2-oxoglutarate + L-Glutamate (R05052, EC 2.6.1.1). Catalysed by aspartate aminotransferase: BAPAT_1482.
- L-erythro-4-Hydroxyglutamate => (4R)-4-Hydroxy-2-oxoglutarate. D-Aspartate + (4R)-4-Hydroxy-2-oxoglutarate <=> Oxaloacetate + L-erythro-4-Hydroxyglutamate (R05053, EC 2.6.1.21). Catalysed by D-alanine transaminase: BAPAT_2155, BAPAT_5244.
- L-1-Pyrroline-3-hydroxy-5-carboxylate => L-erythro-4-Hydroxyglutamate. L-1-Pyrroline-3-hydroxy-5-carboxylate + NAD+ + 2 H2O <=> L-erythro-4-Hydroxyglutamate + NADH + H+ (R04444, EC 1.2.1.88). Catalysed by 1-pyrroline-5-carboxylate dehydrogenase: BAPAT_0286.
- L-1-Pyrroline-3-hydroxy-5-carboxylate => L-erythro-4-Hydroxyglutamate. L-1-Pyrroline-3-hydroxy-5-carboxylate + NADP+ + 2 H2O <=> L-erythro-4-Hydroxyglutamate + NADPH + H+ (R04445, EC 1.2.1.88). Catalysed by 1-pyrroline-5-carboxylate dehydrogenase: BAPAT_0286.
- L-Proline <=> D-Proline (R01255, EC 5.1.1.4). Catalysed by proline racemase: BAPAT_0865, BAPAT_2723.
- Peptide => L-Proline. Peptide + H2O <=> L-Proline + Peptide (R00135, EC 3.4.11.5). Catalysed by proline iminopeptidase: BAPAT_2117, BAPAT_2581.

## Modules complete in this genome
- Polyamine biosynthesis, arginine => agmatine => putrescine => spermidine (M00133)
- GABA biosynthesis, eukaryotes, putrescine => GABA (M00135)
- Proline biosynthesis, glutamate => proline (M00015)
- Proline degradation, proline => glutamate (M00970)
- Proline metabolism (M00972)
